Nucleotide Salvage Pathway in an organism or community that the file does not name
Subsystem of SRR9220772.asm1 (Gibbons-Lab/2021_microbiome_course_data), a genome-scale metabolic model of an organism or community that the file does not name. It holds 92 reactions and 44 genes.
The model file names no subsystems; reactions are grouped by the subsystem or pathway that their identifiers have in BiGG, VMH, KEGG or MetaCyc, so a group may be only a fragment of its pathway.

1. 3'-nucleotidase (UMP) (periplasm) (3NTD2pp), EC 3.1.3.6
   3 UMP + H2O → Phosphate + Uridine  (periplasm)
   Genes: k141_11_21
   Rhea 27890, 27891; KEGG R01877; MetaNetX MNXR94932

2. 3'-nucleotidase (CMP) (periplasm) (3NTD4pp), EC 3.1.3.6
   3 CMP + H2O → Cytidine + Phosphate  (periplasm)
   Genes: k141_11_21
   Rhea 27894, 27895; KEGG R02370; MetaNetX MNXR94934

3. 3'-nucleotidase (AMP) (periplasm) (3NTD7pp), EC 3.1.3.6
   3 AMP + H2O → Adenosine + Phosphate  (periplasm)
   Genes: k141_11_21
   Rhea 27898, 27899; KEGG R01562; MetaNetX MNXR94935

4. 3'-nucleotidase (GMP) (periplasm) (3NTD9pp), EC 3.1.3.6
   Guanosine 3 phosphate + H2O → Guanosine + Phosphate  (periplasm)
   Genes: k141_11_21
   Rhea 27862, 27863; KEGG R02148; MetaNetX MNXR94936

5. Adenylate kinase (ADK1), EC 2.7.4.3
   AMP + ATP ⇌ 2 ADP  (cytosol)
   Genes: k141_12_136
   Rhea 12973, 12974; KEGG R00127; MetaNetX MNXR95450

6. Adentylate kinase (GTP) (ADK3), EC 2.7.4.10, 2.7.4.4
   AMP + GTP ⇌ ADP + GDP  (cytosol)
   Genes: k141_12_136 or k141_18_464
   Rhea 29863, 29864; MetaNetX MNXR95452

7. Adenylate cyclase (ADNCYC), EC 4.6.1.1
   ATP → CAMP + Diphosphate  (cytosol)
   Genes: k141_12_106
   Rhea 15389, 15390; KEGG R00089; MetaNetX MNXR95444

8. 3',5'-cyclic-nucleotide phosphodiesterase (PDE1), EC 3.1.4.17, 3.1.4.53
   CAMP + H2O → AMP + H+  (cytosol)
   Genes: k141_12_71
   Rhea 25277, 25278; KEGG R00191; MetaNetX MNXR95886

9. Adenosine kinase (ADNK1), EC 2.7.1.20, 2.7.1.74
   Adenosine + ATP → ADP + AMP + H+  (cytosol)
   Genes: k141_12_136
   Rhea 20824, 20825; KEGG R00185; MetaNetX MNXR95456

10. Ap4A synthetase (AP4AS), EC 2.7.7
   2 ATP + H+ → P1,P4-Bis(5'-adenosyl) tetraphosphate + Diphosphate  (cytosol)
   Genes: k141_12_99
   Rhea 34935, 34936; MetaNetX MNXR95858

11. Ap4A hydrolase (AP4AH), EC 3.6.1.41
   P1,P4-Bis(5'-adenosyl) tetraphosphate + H2O → 2 ADP + 2 H+  (cytosol)
   Rhea 24252, 24253; KEGG R00125; MetaNetX MNXR95856

12. ATP amine hydrolysis (spontaneous) (ATPHs), EC 3.5.4.17, 3.5.4.18
   ATP + H2O + H+ → ITP + Ammonium  (cytosol)
   Genes: none (spontaneous)
   Rhea 13037, 13038; KEGG R00088; MetaNetX MNXR96130

13. Adentylate kinase (ITP) (ADK4)
   AMP + ITP ⇌ ADP + IDP  (cytosol)
   Genes: k141_12_136
   Rhea 29867, 29868; MetaNetX MNXR95453

14. Nucleoside triphosphate pyrophosphorylase (itp) (NTPP9), EC 3.6.1.-, 3.6.1.8, 3.6.1.9
   H2O + ITP → H+ + IMP + Diphosphate  (cytosol)
   Genes: k141_12_251 or k141_18_150
   Rhea 29399, 29400; KEGG R00720; MetaNetX MNXR102056

15. Cytosine deaminase (CSND), EC 3.5.4.1
   Cytosine + H2O + H+ → Ammonium + Uracil  (cytosol)
   Genes: k141_18_427
   Rhea 20605, 20606; KEGG R00974; MetaNetX MNXR96927

16. Dihydrouracil dehydrogenase (NAD) (DURADx), EC 1.3.1.1
   5,6-dihydrouracil + Nicotinamide adenine dinucleotide ⇌ H+ + Nicotinamide adenine dinucleotide - reduced + Uracil  (cytosol)
   Genes: k141_7_54
   Rhea 20189, 20190; KEGG R00977; MetaNetX MNXR97816

17. Uracil phosphoribosyltransferase (UPPRT), EC 2.4.2.9
   5-Phospho-alpha-D-ribose 1-diphosphate + Uracil → Diphosphate + UMP  (cytosol)
   Genes: k141_7_131
   Rhea 13017, 13018; KEGG R00966; MetaNetX MNXR105142

18. 5'-nucleotidase (UMP) (NTD2), EC 3.1.3.5
   H2O + UMP → Phosphate + Uridine  (cytosol)
   Genes: k141_18_458
   Rhea 29359, 29360; KEGG R00963; MetaNetX MNXR102032

19. UMP kinase (UMPK), EC 2.7.4.14, 2.7.4.22, 2.7.4.4
   ATP + UMP ⇌ ADP + UDP  (cytosol)
   Genes: k141_18_106 or k141_18_74 or (k141_18_106 and k141_18_74)
   Rhea 24400, 24401; KEGG R00158; MetaNetX MNXR105118

20. Cytidylate kinase (CMP) (CYTK1), EC 2.7.4.14, 2.7.4.25
   ATP + CMP ⇌ ADP + CDP  (cytosol)
   Genes: k141_18_106
   Rhea 11600, 11601; KEGG R00512; MetaNetX MNXR97047

21. Nucleoside-diphosphate kinase (ATP:CDP) (NDPK3), EC 2.7.4.6
   ATP + CDP ⇌ ADP + CTP  (cytosol)
   Genes: k141_12_136
   Rhea 25237, 25238; KEGG R00570; MetaNetX MNXR101936

22. Nucleoside-triphosphatase (CTP) (NTP5), EC 3.6.1.15, 3.6.1.5
   CTP + H2O → CDP + H+ + Phosphate  (cytosol)
   Genes: k141_12_250
   Rhea 29387, 29388; KEGG R00569; MetaNetX MNXR102045

23. Pyruvate kinase(4) (PYK4), EC 2.7.1.40
   CDP + H+ + Phosphoenolpyruvate → CTP + Pyruvate  (cytosol)
   Genes: k141_18_307
   KEGG R00572; MetaNetX MNXR103373

24. Nucleoside triphosphate pyrophosphorylase (ctp) (NTPP4), EC 3.6.1.65, 3.6.1.8, 3.6.1.9
   CTP + H2O → CMP + H+ + Diphosphate  (cytosol)
   Genes: k141_18_150
   Rhea 27762, 27763; KEGG R00515; MetaNetX MNXR102053

25. Ribonucleoside triphosphate reductase  CTP (RNTR3), EC 1.17.4.2
   CTP + Reduced thioredoxin → DCTP + H2O + Oxidized thioredoxin  (cytosol)
   Genes: k141_11_104 or k141_17_50 or (k141_11_104 and k141_11_105)
   KEGG R02022; MetaNetX MNXR104076

26. DCTP deaminase (DCTPD), EC 3.5.4.13
   DCTP + H2O + H+ → DUTP + Ammonium  (cytosol)
   Genes: k141_22_1
   Rhea 22680, 22681; KEGG R02325; MetaNetX MNXR97201

27. DUTP diphosphatase (DUTPDP), EC 3.6.1.-, 3.6.1.23, 3.6.1.9
   DUTP + H2O → DUMP + H+ + Diphosphate  (cytosol)
   Genes: k141_11_240 or k141_12_251 or k141_14_17 or k141_18_150
   Rhea 10248, 10249; KEGG R02100; MetaNetX MNXR97822

28. 5'-nucleotidase (dUMP) (NTD1), EC 3.1.3.5, 3.1.3.89
   DUMP + H2O → Deoxyuridine + Phosphate  (cytosol)
   Genes: k141_18_458
   Rhea 29355, 29356; KEGG R02102; MetaNetX MNXR102028

29. Deoxyuridine kinase (ATP:Deoxyuridine) (DURIK1), EC 2.7.1.145, 2.7.1.21
   ATP + Deoxyuridine → ADP + DUMP + H+  (cytosol)
   Rhea 28206, 28207; KEGG R02099; MetaNetX MNXR97817

30. Thymidylate synthase (TMDS), EC 2.1.1.45
   DUMP + 5,10-Methylenetetrahydrofolate → 7,8-Dihydrofolate + DTMP  (cytosol)
   Genes: k141_12_84
   Rhea 12104, 12105; KEGG R02101; MetaNetX MNXR104889

31. DTMP kinase (DTMPK), EC 2.7.4.12, 2.7.4.13, 2.7.4.9
   ATP + DTMP ⇌ ADP + DTDP  (cytosol)
   Genes: k141_12_312
   Rhea 13517, 13518; KEGG R02094; MetaNetX MNXR97804

32. Nucleoside-diphosphate kinase (ATP:dTDP) (NDPK4), EC 2.7.4.6
   ATP + DTDP ⇌ ADP + DTTP  (cytosol)
   Genes: k141_12_136
   Rhea 27682, 27683; KEGG R02093; MetaNetX MNXR101937

33. Nucleoside triphosphate pyrophosphorylase (dttp) (NTPP7), EC 3.6.1.19, 3.6.1.9
   DTTP + H2O → DTMP + H+ + Diphosphate  (cytosol)
   Genes: k141_11_240 or k141_18_150
   Rhea 28534, 28535; KEGG R11323; MetaNetX MNXR97809

34. 5'-nucleotidase (dTMP) (NTD5), EC 3.1.3.35, 3.1.3.5, 3.1.3.89
   DTMP + H2O → Phosphate + Thymidine  (cytosol)
   Genes: k141_18_458
   Rhea 11080, 11081; KEGG R01569; MetaNetX MNXR102035

35. Thymidine kinase (ATP:thymidine) (TMDK1), EC 2.7.1.145, 2.7.1.21
   ATP + Thymidine → ADP + DTMP + H+  (cytosol)
   Genes: k141_12_312
   Rhea 19129, 19130; KEGG R01567; MetaNetX MNXR104885

36. Uridylate kinase (dUMP) (URIDK2r), EC 2.7.4.13, 2.7.4.4, 2.7.4.9
   ATP + DUMP ⇌ ADP + DUDP  (cytosol)
   Genes: k141_12_312 or k141_18_106 or k141_18_74
   Rhea 30655, 30656; KEGG R02098; MetaNetX MNXR105160

37. Nucleoside-diphosphate kinase (ATP:dUDP) (NDPK6), EC 2.7.4.6
   ATP + DUDP ⇌ ADP + DUTP  (cytosol)
   Genes: k141_12_136
   Rhea 28582, 28583; KEGG R02331; MetaNetX MNXR101938

38. Nucleoside-diphosphate kinase (ATP:dCDP) (NDPK7), EC 2.7.4.6
   ATP + DCDP ⇌ ADP + DCTP  (cytosol)
   Genes: k141_12_136
   Rhea 27678, 27679; KEGG R02326; MetaNetX MNXR101939

39. Nucleoside triphosphate pyrophosphorylase (dctp) (NTPP3), EC 3.6.1.12, 3.6.1.65, 3.6.1.9
   DCTP + H2O → DCMP + H+ + Diphosphate  (cytosol)
   Genes: k141_11_240 or k141_18_150
   Rhea 22636, 22637; KEGG R01668; MetaNetX MNXR97203

40. Cytidylate kinase (dCMP) (CYTK2), EC 2.7.4.13, 2.7.4.14, 2.7.4.25
   ATP + DCMP ⇌ ADP + DCDP  (cytosol)
   Genes: k141_18_106
   Rhea 25094, 25095; KEGG R01665; MetaNetX MNXR97053

41. Ribonucleoside-triphosphate reductase (CTP) (flavodoxin) (RNTR3c)
   CTP + Flavodoxin (reduced) - obsolete → DCTP + Flavodoxin (oxidized) - obsolete + H2O  (cytosol)
   Genes: k141_11_104 or (k141_11_104 and k141_11_105)
   MetaNetX MNXR104077

42. Ribonucleoside-diphosphate reductase (CDP) (RNDR3), EC 1.17.4.1
   CDP + Reduced thioredoxin → DCDP + H2O + Oxidized thioredoxin  (cytosol)
   Genes: k141_17_50 or k141_18_234 or (k141_18_232 and k141_18_234)
   KEGG R02024; MetaNetX MNXR104064

43. Ribonucleoside-diphosphate reductase (CDP) (glutaredoxin) (RNDR3b)
   CDP + Glutaredoxin (reduced) → DCDP + Glutaredoxin (oxidized) + H2O  (cytosol)
   Genes: k141_18_232 and k141_18_234
   MetaNetX MNXR104065

44. Diguanylate cyclase (DGUNC)
   2 GTP → Cyclic diguanosine monophosphate + 2 Diphosphate  (cytosol)
   Genes: k141_12_201 or k141_12_71 or k141_17_106 or k141_18_404 or k141_18_410
   MetaNetX MNXR97353

45. GTP diphosphohydrolase (GTPH1), EC 3.6.1.5
   GTP + 2 H2O → GMP + 2 H+ + 2 Phosphate  (cytosol)
   Genes: k141_14_18
   MetaNetX MNXR100458

46. Guanylate kinase (GMP:ATP) (GK1), EC 2.7.4.8
   ATP + GMP ⇌ ADP + GDP  (cytosol)
   Genes: k141_18_464
   Rhea 20780, 20781; KEGG R00332; MetaNetX MNXR100144

47. GTP amine hydrolysis (spontaneous) (GTPHs)
   GTP + H2O + H+ → Ammonium + XTP  (cytosol)
   Genes: none (spontaneous)
   MetaNetX MNXR100459

48. Nucleoside triphosphate pyrophosphorylase (xtp) (NTPP11), EC 3.6.1.-, 3.6.1.66
   H2O + XTP → H+ + Diphosphate + Xanthosine 5'-phosphate  (cytosol)
   Genes: k141_12_251 or k141_18_150
   Rhea 28610, 28611; KEGG R02720; MetaNetX MNXR102051

49. 5'-nucleotidase (XMP) (NTD10), EC 3.1.3.5
   H2O + Xanthosine 5'-phosphate → Phosphate + Xanthosine  (cytosol)
   Rhea 28530, 28531; KEGG R02719; MetaNetX MNXR102029

50. Xanthosine hydrolase (XTSNH), EC 3.2.2.1
   H2O + Xanthosine → D-Ribose + Xanthine  (cytosol)
   Genes: k141_18_486 or k141_5_1
   Rhea 27994, 27995; KEGG R02143; MetaNetX MNXR105245

51. Xanthine phosphoribosyltransferase (XPPT), EC 2.4.2.22, 2.4.2.8
   5-Phospho-alpha-D-ribose 1-diphosphate + Xanthine → Diphosphate + Xanthosine 5'-phosphate  (cytosol)
   Genes: k141_12_64 or k141_18_278
   Rhea 10800, 10801; KEGG R02142; MetaNetX MNXR105243

52. Guanylate cyclase (GUACYC), EC 4.6.1.1, 4.6.1.2
   GTP → 3',5'-Cyclic GMP + Diphosphate  (cytosol)
   Genes: k141_12_71 or k141_17_106 or k141_18_410
   Rhea 13665, 13666; KEGG R00434; MetaNetX MNXR100463

53. 3',5'-cyclic-nucleotide phosphodiesterase (PDE4), EC 3.1.4.17, 3.1.4.35
   3',5'-Cyclic GMP + H2O → GMP + H+  (cytosol)
   Genes: k141_12_71 or k141_17_106
   Rhea 16957, 16958; KEGG R01234; MetaNetX MNXR100078

54. Inosine hydrolase (INSH), EC 3.2.2.1, 3.2.2.2, 3.2.2.8
   H2O + Inosine → Hypoxanthine + D-Ribose  (cytosol)
   Genes: k141_18_486 or k141_20_8 or k141_5_1
   Rhea 16657, 16658; KEGG R01770; MetaNetX MNXR100844

55. Hypoxanthine phosphoribosyltransferase (Hypoxanthine) (HXPRT), EC 2.4.2.8
   Hypoxanthine + 5-Phospho-alpha-D-ribose 1-diphosphate → IMP + Diphosphate  (cytosol)
   Genes: k141_12_64
   Rhea 17973, 17974; KEGG R01132; MetaNetX MNXR100752

56. Purine-nucleoside phosphorylase (Inosine) (PUNP5), EC 2.4.2.1, 2.4.2.15
   Inosine + Phosphate ⇌ Hypoxanthine + Alpha-D-Ribose 1-phosphate  (cytosol)
   Rhea 27646, 27647; KEGG R01863; MetaNetX MNXR103347

57. Purine-nucleoside phosphorylase (Adenosine) (PUNP1), EC 2.4.2.1
   Adenosine + Phosphate ⇌ Adenine + Alpha-D-Ribose 1-phosphate  (cytosol)
   Genes: k141_12_203
   Rhea 27642, 27643; KEGG R01561; MetaNetX MNXR103343

58. Adenine phosphoribosyltransferase (ADPT), EC 2.4.2.7, 2.4.2.8
   Adenine + 5-Phospho-alpha-D-ribose 1-diphosphate → AMP + Diphosphate  (cytosol)
   Genes: k141_12_64 or k141_18_98
   Rhea 16609, 16610; KEGG R00190; MetaNetX MNXR95482

59. Linear diguanylate phosphodiesterase (LDGUNPD)
   5-Phosphoguanylyl(3->5)guanosine + H2O → 2 GMP + H+  (cytosol)
   Genes: k141_17_106
   MetaNetX MNXR101036

60. Nucleoside-diphosphate kinase (ATP:GDP) (NDPK1), EC 2.7.4.6
   ATP + GDP ⇌ ADP + GTP  (cytosol)
   Genes: k141_12_136
   Rhea 27686, 27687; KEGG R00330; MetaNetX MNXR96119

61. Nucleoside-diphosphate kinase (ATP:UDP) (NDPK2), EC 2.7.4.6
   ATP + UDP ⇌ ADP + UTP  (cytosol)
   Genes: k141_12_136
   Rhea 25098, 25099; KEGG R00156; MetaNetX MNXR101935

62. Nucleoside triphosphate pyrophosphorylase (utp) (NTPP8), EC 3.6.1.8, 3.6.1.9
   H2O + UTP → H+ + Diphosphate + UMP  (cytosol)
   Genes: k141_12_251 or k141_18_150
   Rhea 29395, 29396; KEGG R00662; MetaNetX MNXR102055

63. Ribonucleoside triphosphate reductase  UTP (RNTR4), EC 1.17.4.2
   Reduced thioredoxin + UTP → DUTP + H2O + Oxidized thioredoxin  (cytosol)
   Genes: k141_11_104 or k141_17_50 or (k141_11_104 and k141_11_105)
   KEGG R02023; MetaNetX MNXR104079

64. Ribonucleoside-triphosphate reductase (UTP) (flavodoxin) (RNTR4c)
   Flavodoxin (reduced) - obsolete + UTP → DUTP + Flavodoxin (oxidized) - obsolete + H2O  (cytosol)
   Genes: k141_11_104 or (k141_11_104 and k141_11_105)
   MetaNetX MNXR104080

65. Nicotinate-nucleotide adenylyltransferase (NNATr), EC 2.7.7.1, 2.7.7.18
   ATP + H+ + Nicotinate D-ribonucleotide ⇌ Deamino-NAD+ + Diphosphate  (cytosol)
   Genes: k141_16_2
   Rhea 22860, 22861; KEGG R03005; MetaNetX MNXR101978

66. 5'-nucleotidase (UMP) (NTD2pp), EC 3.1.3.5
   H2O + UMP → Phosphate + Uridine  (periplasm)
   Genes: k141_11_21
   Rhea 29359, 29360; KEGG R00963; MetaNetX MNXR102032

67. 5'-nucleotidase (CMP) (NTD4pp), EC 3.1.3.5, 3.1.3.91
   CMP + H2O → Cytidine + Phosphate  (periplasm)
   Genes: k141_11_21
   Rhea 29367, 29368; KEGG R00511; MetaNetX MNXR102034

68. 5'-nucleotidase (AMP) (NTD7pp), EC 3.1.3.5
   AMP + H2O → Adenosine + Phosphate  (periplasm)
   Genes: k141_11_21
   Rhea 29375, 29376; KEGG R00183; MetaNetX MNXR102037

69. 5'-nucleotidase (GMP) (NTD9pp), EC 3.1.3.5
   GMP + H2O → Guanosine + Phosphate  (periplasm)
   Genes: k141_11_21
   Rhea 27714, 27715; KEGG R01227; MetaNetX MNXR100381

70. Nucleoside-triphosphatase (GTP) (NTP3), EC 3.6.1.15, 3.6.1.5, 3.6.5.1, 3.6.5.2, 3.6.5.3, 3.6.5.4, 3.6.5.5, 3.6.5.6
   GTP + H2O → GDP + H+ + Phosphate  (cytosol)
   Genes: k141_11_211 or k141_12_126 or k141_18_471 or (k141_18_470 and k141_18_471)
   Rhea 19669, 19670; KEGG R00335; MetaNetX MNXR102043

71. Nucleoside triphosphate pyrophosphorylase (gtp) (NTPP2), EC 3.6.1.-, 3.6.1.8, 3.6.1.9
   GTP + H2O → GMP + H+ + Diphosphate  (cytosol)
   Genes: k141_11_92 or k141_12_251 or k141_18_150 or k141_18_234
   Rhea 29391, 29392; KEGG R00426; MetaNetX MNXR102052

72. Nucleoside triphosphate pyrophosphorylase (atp) (NTPP6), EC 3.6.1.8, 3.6.1.9
   ATP + H2O → AMP + H+ + Diphosphate  (cytosol)
   Genes: k141_18_150
   Rhea 14245, 14246; KEGG R00087; MetaNetX MNXR102054

73. Purine-nucleoside phosphorylase (Deoxyguanosine) (PUNP4), EC 2.4.2.1, 2.4.2.4
   Deoxyguanosine + Phosphate ⇌ 2-Deoxy-D-ribose 1-phosphate + Guanine  (cytosol)
   Rhea 27738, 27739; KEGG R01969; MetaNetX MNXR103346

74. Guanine phosphoribosyltransferase (GUAPRT), EC 2.4.2.22, 2.4.2.7, 2.4.2.8
   Guanine + 5-Phospho-alpha-D-ribose 1-diphosphate → GMP + Diphosphate  (cytosol)
   Genes: k141_12_64 or k141_18_98
   Rhea 25424, 25425; KEGG R01229; MetaNetX MNXR100409

75. Pyruvate kinase(2) (PYK2), EC 2.7.1.40
   H+ + Phosphoenolpyruvate + UDP → Pyruvate + UTP  (cytosol)
   Genes: k141_18_307
   KEGG R00659; MetaNetX MNXR103372

76. Pyruvate kinase(3) (PYK3), EC 2.7.1.40
   GDP + H+ + Phosphoenolpyruvate → GTP + Pyruvate  (cytosol)
   Genes: k141_18_307
   Rhea 30295, 30296; KEGG R00430; MetaNetX MNXR100460

77. Ribonucleoside-diphosphate reductase (ADP) (RNDR1), EC 1.17.4.1
   ADP + Reduced thioredoxin → DADP + H2O + Oxidized thioredoxin  (cytosol)
   Genes: k141_17_50 or k141_18_234 or (k141_18_232 and k141_18_234)
   KEGG R02017; MetaNetX MNXR104060

78. Deoxyadenylate kinase (DADK), EC 2.7.4.11, 2.7.4.13, 2.7.4.3
   ATP + DAMP ⇌ ADP + DADP  (cytosol)
   Genes: k141_12_136
   Rhea 23100, 23101; KEGG R01547; MetaNetX MNXR96117

79. Nucleoside-diphosphate kinase (ATP:dADP) (NDPK8), EC 2.7.4.6
   ATP + DADP ⇌ ADP + DATP  (cytosol)
   Genes: k141_12_136
   Rhea 27674, 27675; KEGG R01137; MetaNetX MNXR101940

80. Nucleoside triphosphate pyrophosphorylase (datp) (NTPP5), EC 3.6.1.19, 3.6.1.9
   DATP + H2O → DAMP + H+ + Diphosphate  (cytosol)
   Genes: k141_18_150
   Rhea 28334, 28335; MetaNetX MNXR97173

81. Ribonucleoside-diphosphate reductase (ADP) (glutaredoxin) (RNDR1b)
   ADP + Glutaredoxin (reduced) → DADP + Glutaredoxin (oxidized) + H2O  (cytosol)
   Genes: k141_18_232 and k141_18_234
   MetaNetX MNXR104061

82. Ribonucleoside-diphosphate reductase (GDP) (RNDR2), EC 1.17.4.1
   GDP + Reduced thioredoxin → DGDP + H2O + Oxidized thioredoxin  (cytosol)
   Genes: k141_17_50 or k141_18_234 or (k141_18_232 and k141_18_234)
   KEGG R02019; MetaNetX MNXR104062

83. Deoxyguanylate kinase (dGMP:ATP) (DGK1), EC 2.7.4.12, 2.7.4.13, 2.7.4.8
   ATP + DGMP ⇌ ADP + DGDP  (cytosol)
   Genes: k141_18_464
   Rhea 12697, 12698; KEGG R02090; MetaNetX MNXR97320

84. Nucleoside-diphosphate kinase (ATP:dGDP) (NDPK5), EC 2.7.4.6
   ATP + DGDP ⇌ ADP + DGTP  (cytosol)
   Genes: k141_12_136
   Rhea 27690, 27691; KEGG R01857; MetaNetX MNXR96118

85. Nucleoside triphosphate pyrophosphorylase (dgtp) (NTPP1), EC 3.6.1.-, 3.6.1.19, 3.6.1.9
   DGTP + H2O → DGMP + H+ + Diphosphate  (cytosol)
   Genes: k141_11_92 or k141_12_251 or k141_18_150
   Rhea 28362, 28363; KEGG R01855; MetaNetX MNXR102049

86. Ribonucleoside-diphosphate reductase (GDP) (glutaredoxin) (RNDR2b)
   GDP + Glutaredoxin (reduced) → DGDP + Glutaredoxin (oxidized) + H2O  (cytosol)
   Genes: k141_18_232 and k141_18_234
   MetaNetX MNXR104063

87. Ribonucleoside-diphosphate reductase (UDP) (RNDR4), EC 1.17.4.1
   Reduced thioredoxin + UDP → DUDP + H2O + Oxidized thioredoxin  (cytosol)
   Genes: k141_17_50 or k141_18_150 or k141_18_234 or (k141_18_232 and k141_18_234)
   KEGG R02018; MetaNetX MNXR104066

88. Ribonucleoside-diphosphate reductase (UDP) (glutaredoxin) (RNDR4b)
   Glutaredoxin (reduced) + UDP → DUDP + Glutaredoxin (oxidized) + H2O  (cytosol)
   Genes: k141_18_232 and k141_18_234
   MetaNetX MNXR104067

89. Ribonucleoside triphosphate reductase  ATP (RNTR1), EC 1.17.4.2
   ATP + Reduced thioredoxin → DATP + H2O + Oxidized thioredoxin  (cytosol)
   Genes: k141_11_104 or k141_17_50 or (k141_11_104 and k141_11_105)
   KEGG R02014; MetaNetX MNXR104070

90. Ribonucleoside-triphosphate reductase (ATP) (flavodoxin) (RNTR1c)
   ATP + Flavodoxin (reduced) - obsolete → DATP + Flavodoxin (oxidized) - obsolete + H2O  (cytosol)
   Genes: k141_11_104 or (k141_11_104 and k141_11_105)
   MetaNetX MNXR104071

91. Ribonucleoside triphosphate reductase  GTP (RNTR2), EC 1.17.4.2
   GTP + Reduced thioredoxin → DGTP + H2O + Oxidized thioredoxin  (cytosol)
   Genes: k141_11_104 or k141_17_50 or (k141_11_104 and k141_11_105)
   KEGG R02020; MetaNetX MNXR104073

92. Ribonucleoside-triphosphate reductase (GTP) (flavodoxin) (RNTR2c)
   Flavodoxin (reduced) - obsolete + GTP → DGTP + Flavodoxin (oxidized) - obsolete + H2O  (cytosol)
   Genes: k141_11_104 or (k141_11_104 and k141_11_105)
   MetaNetX MNXR104074

Genes: k141_11_21, k141_12_136, k141_18_464, k141_12_106, k141_12_64, k141_18_98, k141_12_99, k141_18_427, k141_18_106, k141_22_1, k141_12_201, k141_12_71, k141_17_106, k141_18_404, k141_18_410, k141_12_312, k141_7_54, k141_11_240, k141_12_251, k141_14_17, k141_18_150, k141_14_18, k141_18_486, k141_20_8, k141_5_1, k141_16_2, k141_18_458, k141_11_211, k141_12_126, k141_18_471, k141_18_470, k141_12_250, k141_11_92, k141_18_234, k141_12_203, k141_18_307, k141_17_50, k141_18_232, k141_11_104, k141_11_105, k141_12_84, k141_18_74, k141_7_131, k141_18_278